iUL909 (iAMB-RWTH-Aachen/Opol-GSMM): Cholesterol metabolism
Organism: an organism or community that the file does not name
7 reactions and 7 genes.
The model file names no subsystems; reactions are grouped by the subsystem or pathway that their identifiers have in BiGG, VMH, KEGG or MetaCyc, so a group may be only a fragment of its pathway.

1. Hydroxymethylglutaryl CoA synthase  mitochondrial (HMGCOASm), EC 2.3.3.10
   CoA + H+ + Hydroxymethylglutaryl-CoA ⇌ Acetoacetyl-CoA + Acetyl-CoA + H2O  (mitochondrion)
   Genes: OGAPODRAFT_16399
   Note: PAS_chr2-1_0191

2. Acetyl-CoA:acetyl-CoA C-acetyltransferase (ACACT1x), EC 2.3.1.9
   Acetoacetyl-CoA + CoA → 2 Acetyl-CoA  (peroxisome)
   Genes: OGAPODRAFT_16634

3. Hydroxymethylglutaryl-CoA lyase (HMGLm), EC 4.1.3.4
   Hydroxymethylglutaryl-CoA → Acetoacetate + Acetyl-CoA  (mitochondrion)

4. Farnesyltranstransferase (FRTT), EC 2.5.1.29
   Farnesyl diphosphate + Isopentenyl diphosphate → Geranylgeranyl diphosphate + Diphosphate  (cytosol)
   Genes: OGAPODRAFT_10669
   Note: PAS_chr3_1007

5. Hydroxymethylglutaryl CoA synthase (HMGCOAS), EC 2.3.3.10
   CoA + H+ + Hydroxymethylglutaryl-CoA ⇌ Acetoacetyl-CoA + Acetyl-CoA + H2O  (cytosol)
   Genes: OGAPODRAFT_16399
   Note: PAS_chr2-1_0191

6. Cytochrome P450 lanosterol 14 alpha demethylase  NADP (LNS14DM), EC 1.14.14.154, 1.6.2.4
   2 H+ + Lanosterol + 3 NADPH + 3 Oxygen → 4,4-dimethylcholesta-8,14,24-trienol + Formate + 4 H2O + 3 NADP  (cytosol)
   Genes: OGAPODRAFT_16318 or OGAPODRAFT_74645 or OGAPODRAFT_16447
   Note: PAS_chr3_0957 or PAS_chr1-3_0212 or PAS_chr4_0806

7. Squalene epoxidase  endoplasmic reticular  NADP (SQLEr), EC 1.6.2.4, 1.14.14.17
   H+ + NADPH + Oxygen + Squalene → (S)-2,3-Epoxysqualene + H2O + NADP  (endoplasmic reticulum)
   Genes: OGAPODRAFT_16447 or OGAPODRAFT_17351
   Note: PAS_chr4_0806 or PAS_chr3_0124